Lactobacillus gallinarum strain HFD4 (Tjmoutinho/Lactobacillus): Peptidoglycan biosynthesis
Organism: Lactobacillus gallinarum
7 reactions and 4 genes.
The model file names no subsystems; reactions are grouped by the subsystem or pathway that their identifiers have in BiGG, VMH, KEGG or MetaCyc, so a group may be only a fragment of its pathway.

1. UDP-N-acetylmuramoyl-L-alanyl-D-glutamate:L-lysine gamma-ligase (ADP-forming) (rxn02009_c), EC 6.3.2.7
   ATP + L-Lysine + UDP-N-acetylmuramoyl-L-alanyl-D-glutamate <-> ADP + Phosphate + H+ + UDP-N-acetylmuramoyl-L-alanyl-D-glutamyl-L-lysine  (cytosol)
   Genes: 52242_._4_._peg_._2535

2. Undecaprenyl-diphosphate phosphohydrolase (rxn03901_c), EC 3.6.1.27
   H2O + Bactoprenyl diphosphate -> Phosphate + 2 H+ + Undecaprenylphosphate  (cytosol)

3. UDPMurAc(oyl-L-Ala-D-gamma-Glu-L-Lys-D-Ala-D-Ala):undecaprenyl-phosphate phospho-N-acetylmuramoyl-pentapeptide-transferase (rxn03903_c), EC 2.7.8.13
   Undecaprenylphosphate + UDPMurAc(oyl-L-Ala-D-gamma-Glu-L-Lys-D-Ala-D-Ala) <-> UMP + MurAc(oyl-L-Ala-D-gamma-Glu-L-Lys-D-Ala-D-Ala)-diphospho- undecaprenol  (cytosol)
   Genes: 52242_._4_._peg_._1560

4. UDP-N-acetylmuramoyl-L-alanyl-gamma-D-glutamyl-meso-2,6-diaminopimeloyl-D-alanyl-D-alanine:undecaprenyl-phosphate phospho-N-acetylmuramoyl-pentapeptide-transferase (rxn03904_c), EC 2.7.8.13
   Undecaprenylphosphate + UDP-N-acetylmuramoyl-L-alanyl-D-glutamyl-6-carboxy-L-lysyl-D-alanyl- D-alanine <-> UMP + Undecaprenyl-diphospho-N-acetylmuramoyl-L-alanyl-D-glutamyl-meso-2-6-diaminopimeloyl-D-alanyl-D-alanine  (cytosol)
   Genes: 52242_._4_._peg_._1560

5. UDP-N-acetyl-D-glucosamine:undecaprenyl-diphospho-N-acetylmuramoyl-L-alanyl-gamma-D-glutamyl-meso-2,6-diaminopimeloyl-D-alanyl-D-alanine 4-beta-N-acetylglucosaminlytransferase (rxn03408_c), EC 2.4.1.227
   UDP-N-acetylglucosamine + Undecaprenyl-diphospho-N-acetylmuramoyl-L-alanyl-D-glutamyl-meso-2-6-diaminopimeloyl-D-alanyl-D-alanine <-> UDP + Undecaprenyl-diphospho-N-acetylmuramoyl--N-acetylglucosamine-L-ala-D-glu-meso-2-6-diaminopimeloyl-D-ala-D-ala  (cytosol)
   Genes: 52242_._4_._peg_._1562

6. UDP-N-acetyl-D-glucosamine:N-acetyl-alpha-D-muramyl(oyl-L-Ala-gamma-D-Glu-L-Lys-D-Ala-D-Ala)-diphosphoundecaprenol 4-beta-N-acetylglucosaminlytransferase (rxn03933_c), EC 2.4.1.227
   UDP-N-acetylglucosamine + MurAc(oyl-L-Ala-D-gamma-Glu-L-Lys-D-Ala-D-Ala)-diphospho- undecaprenol <-> UDP + Undecaprenyl-diphospho-N-acetylmuramoyl-(N-acetylglucosamine)-L-alanyl-gamma-D-glutamyl-L-lysyl-D-alanyl-D-alanine  (cytosol)
   Genes: 52242_._4_._peg_._1562

7. Undecaprenyl-diphospho-N-acetylmuramoyl-(N-acetylglucosamine)-L-alanyl-gamma-D-glutamyl-L-lysyl-D-alanyl-D-alanine:ammonia ligase (ADP-forming) (rxn03407_c), EC 6.3.5.-
   ATP + NH3 + Undecaprenyl-diphospho-N-acetylmuramoyl-(N-acetylglucosamine)-L-alanyl-gamma-D-glutamyl-L-lysyl-D-alanyl-D-alanine -> ADP + Phosphate + H+ + Undecaprenyl-diphospho-N-acetylmuramoyl-(N-acetylglucosamine)-L-alanyl-D-isoglutaminyl-L-lysyl-D-alanyl-D-alanine  (cytosol)
   Genes: 52242_._4_._peg_._2528

Genes: 52242_._4_._peg_._1562, 52242_._4_._peg_._1560, 52242_._4_._peg_._2535, 52242_._4_._peg_._2528